CL_bin_27_pep (JianfengLiu1/Biohydrogen_GEMs_iMeta): Transport
Organism: an organism or community that the file does not name
52 reactions and 30 genes.
The model file names no subsystems; reactions are grouped by the subsystem or pathway that their identifiers have in BiGG, VMH, KEGG or MetaCyc, so a group may be only a fragment of its pathway.

reaction | equation | compartment | EC | gene rule | PMID
3AMPt6: 3  AMP transport inout via proton symport | 3 AMP [extracellular space] + H+ [extracellular space] => 3 AMP [cytosol] + H+ [cytosol] | several | - | - | -
ARBt2r: L-arabinose transport via proton symport | L-Arabinose [extracellular space] + H+ [extracellular space] => L-Arabinose [cytosol] + H+ [cytosol] | several | - | CL_bin_27_GM000354 | -
ASPt2r: L aspartate reversible transport via proton symport | L-Aspartate [extracellular space] + H+ [extracellular space] => L-Aspartate [cytosol] + H+ [cytosol] | several | - | CL_bin_27_GM000570 | -
COabc: Cobalt transport via ABC system | ATP [cytosol] + Co2+ [extracellular space] + H2O [cytosol] => ADP [cytosol] + Co2+ [cytosol] + H+ [cytosol] + Phosphate [cytosol] | several | - | CL_bin_27_GM000619 | -
CYSTabc: L cystine transport via ABC system | ATP [cytosol] + L-Cystathionine [extracellular space] + H2O [cytosol] => ADP [cytosol] + L-Cystathionine [cytosol] + H+ [cytosol] + Phosphate [cytosol] | several | - | - | -
CYSabc: L-cysteine transport via ABC system | ATP [cytosol] + L-Cysteine [extracellular space] + H2O [cytosol] => ADP [cytosol] + L-Cysteine [cytosol] + H+ [cytosol] + Phosphate [cytosol] | several | 3.6.3.21 | CL_bin_27_GM001269 | -
CYTDt2: Cytidine transport in via proton symport | Cytidine [extracellular space] + H+ [extracellular space] => Cytidine [cytosol] + H+ [cytosol] | several | - | CL_bin_27_GM000832 | -
Clt: Major Facilitator(MFS) TCDB:2.A.1.14.6 | Chloride [extracellular space] <=> Chloride [cytosol] | several | - | CL_bin_27_GM001139 | -
Cuabc: Copper transport via ABC system | ATP [cytosol] + Copper [extracellular space] + H2O [cytosol] => ADP [cytosol] + Copper [cytosol] + H+ [cytosol] + Phosphate [cytosol] | several | 3.6.3.4 | - | -
DALAt2r: D-alanine transport via proton symport | D-Alanine [extracellular space] + H+ [extracellular space] => D-Alanine [cytosol] + H+ [cytosol] | several | - | CL_bin_27_GM000054 | -
FE2abc: Iron (II) transport via ABC system | ATP [cytosol] + Fe2+ [extracellular space] + H2O [cytosol] => ADP [cytosol] + Fe2+ [cytosol] + H+ [cytosol] + Phosphate [cytosol] | several | - | CL_bin_27_GM001312 | -
FE3abc: Iron (III) transport via ABC system | ATP [cytosol] + Iron (Fe3+) [extracellular space] + H2O [cytosol] => ADP [cytosol] + Iron (Fe3+) [cytosol] + H+ [cytosol] + Phosphate [cytosol] | several | 3.6.3.30 | CL_bin_27_GM000408 or CL_bin_27_GM001311 or CL_bin_27_GM001312 or (CL_bin_27_GM001311 and CL_bin_27_GM001312) | -
GALURt2r: D-galacturonate transport via proton symport, reversible | D-Galacturonate [extracellular space] + H+ [extracellular space] => D-Galacturonate [cytosol] + H+ [cytosol] | several | - | CL_bin_27_GM000325 | -
GALt2: D galactose transport in via proton symport | D-Galactose [extracellular space] + H+ [extracellular space] => D-Galactose [cytosol] + H+ [cytosol] | several | - | CL_bin_27_GM000618 | -
GLUCAN2abc: Glucan transport via ATP transporter | ATP [cytosol] + Beta-1,3/1,4-glucan (Barley, n=6, Glc beta1->3,4 Glc) [extracellular space] + H2O [cytosol] => ADP [cytosol] + Beta-1,3/1,4-glucan (Barley, n=6, Glc beta1->3,4 Glc) [cytosol] + H+ [cytosol] + Phosphate [cytosol] | several | - | - | -
GLUCANabc: Glucan transport via ATP transporter | ATP [cytosol] + Beta-1,3/1,4-glucan (Barley, n=4, Glc beta1->3,4 Glc) [extracellular space] + H2O [cytosol] => ADP [cytosol] + Beta-1,3/1,4-glucan (Barley, n=4, Glc beta1->3,4 Glc) [cytosol] + H+ [cytosol] + Phosphate [cytosol] | several | - | - | -
GLYPHEtr: Gly-Phe ABC transporters | ATP [cytosol] + Gly-Phe [extracellular space] + H2O [cytosol] => ADP [cytosol] + Gly-Phe [cytosol] + Phosphate [cytosol] | several | - | - | -
GTHRDt2_1: Glutathione transport | ATP [cytosol] + Reduced glutathione [extracellular space] + H2O [cytosol] => ADP [cytosol] + Reduced glutathione [cytosol] + H+ [cytosol] + Phosphate [cytosol] | several | - | CL_bin_27_GM001269 | -
H2St1: H2s transport (diffusion) | Hydrogen sulfide [cytosol] <=> Hydrogen sulfide [extracellular space] | several | - | none (spontaneous) | -
HISt2r: L histidine reversible transport via proton symport | H+ [extracellular space] + L-Histidine [extracellular space] => H+ [cytosol] + L-Histidine [cytosol] | several | - | - | -
HMR_9610: Na+/succinate symporter | Sodium [extracellular space] + Succinate [extracellular space] => Sodium [cytosol] + Succinate [cytosol] | several | - | CL_bin_27_GM000014 | -
ILEabc: L-isoleucine transport via ABC system | ATP [cytosol] + H2O [cytosol] + L-Isoleucine [extracellular space] => ADP [cytosol] + H+ [cytosol] + L-Isoleucine [cytosol] + Phosphate [cytosol] | several | - | - | -
INSTabc: Inositol transport in via ABC transport | ATP [cytosol] + H2O [cytosol] + Myo-Inositol [extracellular space] => ADP [cytosol] + H+ [cytosol] + Myo-Inositol [cytosol] + Phosphate [cytosol] | several | - | CL_bin_27_GM000408 | -
LEUabc: L-leucine transport via ABC system | ATP [cytosol] + H2O [cytosol] + L-Leucine [extracellular space] => ADP [cytosol] + H+ [cytosol] + L-Leucine [cytosol] + Phosphate [cytosol] | several | - | - | -
LIPOPBt: Lipoate transport via proton symport | H+ [extracellular space] + Lipoate [extracellular space] => H+ [cytosol] + Lipoate [cytosol] | several | - | CL_bin_27_GM001399 | -
LMN2abc: Laminoribiose transport via ABC-transporter | ATP [cytosol] + H2O [cytosol] + Laminaribiose [extracellular space] => ADP [cytosol] + H+ [cytosol] + Laminaribiose [cytosol] + Phosphate [cytosol] | several | - | - | -
MALTHPabc | ATP [cytosol] + H2O [cytosol] + Maltoheptaose [extracellular space] => ADP [cytosol] + H+ [cytosol] + Maltoheptaose [cytosol] + Phosphate [cytosol] | several | - | - | -
METDabc: D-methionine transport via ABC system | ATP [cytosol] + H2O [cytosol] + D-Methionine [extracellular space] => ADP [cytosol] + H+ [cytosol] + D-Methionine [cytosol] + Phosphate [cytosol] | several | - | CL_bin_27_GM001080 or CL_bin_27_GM001269 | -
METSabc: L methionine S oxide transport via ABC system | ATP [cytosol] + H2O [cytosol] + L Methionine S oxide [extracellular space] => ADP [cytosol] + H+ [cytosol] + L Methionine S oxide [cytosol] + Phosphate [cytosol] | several | - | CL_bin_27_GM001080 | -
METabc: L-methionine transport via ABC system | ATP [cytosol] + H2O [cytosol] + L-Methionine [extracellular space] => ADP [cytosol] + H+ [cytosol] + L-Methionine [cytosol] + Phosphate [cytosol] | several | - | CL_bin_27_GM001080 | -
MFUMt8: Na+/fumarate symporter | Fumarate [extracellular space] + Sodium [extracellular space] => Fumarate [cytosol] + Sodium [cytosol] | several | - | CL_bin_27_GM000014 | -
MGt5: Magnesium transport in/out via permease (no H+) | Magnesium [cytosol] <=> Magnesium [extracellular space] | several | - | CL_bin_27_GM000065 | -
MNabc: Manganese transport via ABC system | ATP [cytosol] + H2O [cytosol] + Manganese [extracellular space] => ADP [cytosol] + H+ [cytosol] + Manganese [cytosol] + Phosphate [cytosol] | several | 3.6.3.35 | CL_bin_27_GM001276 | -
NADHNQR: NADH: quinone oxidoreductas, NQR-type | 4 H+ [cytosol] + Sodium [cytosol] + Nicotinamide adenine dinucleotide - reduced [cytosol] + Ubiquinone-8 [cytosol] => 3 H+ [periplasm] + Sodium [periplasm] + Nicotinamide adenine dinucleotide [cytosol] + Ubiquinol-8 [cytosol] | several | - | CL_bin_27_GM001592 and CL_bin_27_GM001593 and CL_bin_27_GM001595 and CL_bin_27_GM001596 and CL_bin_27_GM001597 | -
NAKt2pp: Potassium/sodium symport system (periplasm) | Potassium [periplasm] + Sodium [periplasm] => Potassium [cytosol] + Sodium [cytosol] | several | - | CL_bin_27_GM000588 | -
NIabc: Nickel transport via ABC system | ATP [cytosol] + H2O [cytosol] + Nickel [extracellular space] => ADP [cytosol] + H+ [cytosol] + Nickel [cytosol] + Phosphate [cytosol] | several | 3.6.3.24 | CL_bin_27_GM001080 | -
PPAt6: Propionate transport inout via proton symport | H+ [extracellular space] + Propionate (n-C3:0) [extracellular space] => H+ [cytosol] + Propionate (n-C3:0) [cytosol] | several | - | - | -
PTRCabc: Putrescine transport via ABC system | ATP [cytosol] + H2O [cytosol] + Putrescine [extracellular space] => ADP [cytosol] + H+ [cytosol] + Phosphate [cytosol] + Putrescine [cytosol] | several | 3.6.3.31 | CL_bin_27_GM000408 | -
RIBFLVt2: Riboflavin transport in via proton symport | H+ [extracellular space] + Riboflavin C17H20N4O6 [extracellular space] => H+ [cytosol] + Riboflavin C17H20N4O6 [cytosol] | several | - | - | -
SMIA2abc: Siderophore Mediated Iron Acquisition: Staphyloferrin B transport via ABC | ATP [cytosol] + H2O [cytosol] + Iron bound extracellular staphyloferrin A [extracellular space] => ADP [cytosol] + Fe2+ [cytosol] + H+ [cytosol] + Phosphate [cytosol] + Staphyloferrin A [cytosol] | several | - | CL_bin_27_GM001312 | -
SMIA1Eabc: Siderophore Mediated Iron Acquisition: Staphyloferrin A export | ATP [cytosol] + H2O [cytosol] + Staphyloferrin A [cytosol] => ADP [cytosol] + H+ [cytosol] + Phosphate [cytosol] + Staphyloferrin A [extracellular space] | several | - | CL_bin_27_GM001312 | -
SO4t2: Sulfate transport in via proton symport | H+ [extracellular space] + Sulfate [extracellular space] => H+ [cytosol] + Sulfate [cytosol] | several | - | CL_bin_27_GM000086 | -
SULabc: Sulfate transport via ABC system | ATP [cytosol] + H2O [cytosol] + Sulfate [extracellular space] => ADP [cytosol] + H+ [cytosol] + Phosphate [cytosol] + Sulfate [cytosol] | several | 3.6.3.25 | CL_bin_27_GM000408 or CL_bin_27_GM000409 | -
St: Sulfur diffusion | Sulfur [extracellular space] <=> Sulfur [cytosol] | several | - | none (spontaneous) | -
TAURabc: Taurine transport via ABC system | ATP [cytosol] + H2O [cytosol] + Taurine [extracellular space] => ADP [cytosol] + H+ [cytosol] + Phosphate [cytosol] + Taurine [cytosol] | several | 3.6.3.36 | CL_bin_27_GM000059 and CL_bin_27_GM000060 and CL_bin_27_GM000061 | -
THMDt2: Thymidine transport in via proton symport | H+ [extracellular space] + Thymidine [extracellular space] => H+ [cytosol] + Thymidine [cytosol] | several | - | CL_bin_27_GM000832 | -
XYL3abc: Xylotriose ABC transport | ATP [cytosol] + H2O [cytosol] + Xylotriose [extracellular space] => ADP [cytosol] + H+ [cytosol] + Phosphate [cytosol] + Xylotriose [cytosol] | several | - | - | -
XYLBabc: Xylobiose ABC transport | ATP [cytosol] + H2O [cytosol] + Xylobiose [extracellular space] => ADP [cytosol] + H+ [cytosol] + Phosphate [cytosol] + Xylobiose [cytosol] | several | - | - | -
ACTNabc: Acetoin transport via ABC system | R Acetoin [extracellular space] + ATP [cytosol] + H2O [cytosol] => R Acetoin [cytosol] + ADP [cytosol] + H+ [cytosol] + Phosphate [cytosol] | several | - | CL_bin_27_GM000692 or (CL_bin_27_GM001080 and CL_bin_27_GM001081) | -
ACTNabc1: Acetoin efflux  via ABC system | R Acetoin [cytosol] + ATP [cytosol] + H2O [cytosol] => R Acetoin [extracellular space] + ADP [cytosol] + H+ [cytosol] + Phosphate [cytosol] | several | - | CL_bin_27_GM001080 and CL_bin_27_GM001081 | -
Boundary reactions, extracellular space, both ways: Coenzyme A.
Boundary reactions, extracellular space, leaves the system: Folate.